1648923.37 (emmamglass/ProbioticsAndWomensHealth): Valine, leucine and isoleucine biosynthesis
Organism: Bacillus paralicheniformis
18 reactions and 13 genes.
The model file names no subsystems; reactions are grouped by the subsystem or pathway that their identifiers have in BiGG, VMH, KEGG or MetaCyc, so a group may be only a fragment of its pathway.
The model names genes by KEGG entries, such as blh:BaLi_c30560. These are probably homologs, not this organism's own genes.

- NADP + 2,3-Dihydroxy-isovalerate ⇌ NADPH + H+ + 2-Oxo-3-hydroxyisovalerate in the cytosol. (R)-2,3-Dihydroxy-3-methylbutanoate:NADP+ oxidoreductase (EC 1.1.1.86), encoded by blh:BaLi_c30560.
- (2S)-2-hydroxy-2-methyl-3-oxobutanoate ⇌ 2-Oxo-3-hydroxyisovalerate in the cytosol. (S)-2-Acetolactate methylmutase (EC 1.1.1.86, 5.4.99.3), encoded by blh:BaLi_c30560.
- 2,3-Dihydroxy-3-methylvalerate + NADP ⇌ NADPH + H+ + (R)-3-Hydroxy-3-methyl-2-oxopentanoate in the cytosol. (R)-2,3-Dihydroxy-3-methylpentanoate:NADP+ oxidoreductase (EC 1.1.1.86), encoded by blh:BaLi_c30560.
- 2-Aceto-2-hydroxybutanoate ⇌ (R)-3-Hydroxy-3-methyl-2-oxopentanoate in the cytosol. (S)-2-Aceto-2-hydroxybutanoate:NADP+ oxidoreductase (isomerizing) (EC 1.1.1.86, 5.4.99.3), encoded by blh:BaLi_c30560.
- 3-Isopropylmalate ⇌ 2-Isopropylmaleate + H2O in the cytosol. Isopropylmalate Isomerase (EC 4.2.1.33), encoded by blh:BaLi_c30520 or blh:BaLi_c30530.
- 2-Isopropylmalate ⇌ H2O + 2-Isopropylmaleate in the cytosol. Isopropylmalate Isomerase (EC 4.2.1.33), encoded by blh:BaLi_c30520 or blh:BaLi_c30530.
- D-Citramalate ⇌ H2O + Citraconate in the cytosol. (R)-2-Methylmalate Hydro-Lyase (EC 4.2.1.35), encoded by blh:BaLi_c30520 or blh:BaLi_c30530.
- Citraconate + H2O ⇌ D-erythro-3-Methylmalate in the cytosol. 2-methylmaleate hydratase, encoded by blh:BaLi_c30520 or blh:BaLi_c30530.
- NAD + D-erythro-3-Methylmalate → NADH + CO2 + 2-Oxobutyrate in the cytosol. (2R,3S)-3-methylmalate:NAD+ oxidoreductase (EC 1.1.1.85), encoded by blh:BaLi_c30540.
- Pyruvate + H+ + 2-Oxobutyrate ⇌ CO2 + 2-Aceto-2-hydroxybutanoate in the cytosol. Acetolactate Synthase (EC 2.2.1.6), encoded by blh:BaLi_c38610 or blh:BaLi_c30580 or blh:BaLi_c30570.
- NAD + 3-Isopropylmalate ⇌ 2-isopropyl-3-oxosuccinate + NADH + H+ in the cytosol. (2R,3S)-3-isopropylmalate:NAD+ oxidoreductase (EC 1.1.1.85), encoded by blh:BaLi_c30540.
- Pyruvate + L-Valine ⇌ L-Alanine + 3-Methyl-2-oxobutanoate in the cytosol. Valine--Pyruvate Aminotransferase (EC 2.6.1.66), encoded by blh:BaLi_c42280 or lrn:CMV25_06685.
- H2O + Acetyl-CoA + 3-Methyl-2-oxobutanoate → CoA + H+ + 2-Isopropylmalate in the cytosol. 2-Isopropylmalate Synthase (EC 2.3.3.13, 4.1.3.12), encoded by blh:BaLi_c30550.
- L-Isoleucine + H2O + NAD ⇌ 3MOP + NADH + NH3 + H+ in the cytosol. L-Isoleucine:NAD+ oxidoreductase(deaminating) (EC 1.4.1.9), encoded by ase:ACPL_4325 or blh:BaLi_c26690.
- 2,3-Dihydroxy-3-methylvalerate → H2O + 3MOP in the cytosol. Dihydroxy-Acid Dehydratase (EC 4.2.1.9), encoded by blh:BaLi_c24120.
- 2 Pyruvate + H+ → CO2 + (2S)-2-hydroxy-2-methyl-3-oxobutanoate in the cytosol. (S)-2-acetolactate pyruvate-lyase (carboxylating) (EC 2.2.1.6, 4.1.3.18), encoded by blh:BaLi_c38610 or blh:BaLi_c30580 or blh:BaLi_c30570.
- NADPH + H+ + (2S)-2-hydroxy-2-methyl-3-oxobutanoate ⇌ (2R)-2,3-dihydroxy-3-methylbutanoate + NADP in the cytosol. (R)-2,3-Dihydroxy-3-methylbutanoate:NADP+ oxidoreductase (isomerizing) (EC 1.1.1.86), encoded by blh:BaLi_c30560.
- (2R)-2,3-dihydroxy-3-methylbutanoate → H2O + 3-Methyl-2-oxobutanoate in the cytosol. (R)-2,3-Dihydroxy-3-methylbutanoate hydro-lyase (EC 4.2.1.9), encoded by blh:BaLi_c24120.